Path2Models BMID000000140970: genome-scale metabolic model of Methanosaeta concilii (strain ATCC 5969 / DSM 3671 / JCM 10134 / NBRC 103675 / OCM 69 / GP-6)
Generated automatically from KEGG and MetaCyc with the SuBliMinaL Toolbox for the Path2Models project (PMID 24180668). The file also holds 976 placeholder transport steps without genes, one for each metabolite, which are not listed.

The model has 914 reactions, 1891 metabolites and 921 genes. Metabolites by compartment: intracellular 929, extracellular 929, biomass 33.
The model assigns no subsystems; reactions are grouped by the KEGG pathway of their KEGG reaction, so a group may be only a fragment of its pathway. Arrows are two-way because the pipeline did not curate directions.

Subsystems (reactions, genes):
- Reactions with no subsystem: 304, 277
- Purine metabolism: 77, 93
- Pyrimidine metabolism: 50, 65
- Methane metabolism: 42, 126
- Porphyrin and chlorophyll metabolism: 35, 50
- Glycolysis / Gluconeogenesis: 33, 54
- Phenylalanine, tyrosine and tryptophan biosynthesis: 30, 45
- Aminoacyl-tRNA biosynthesis: 27, 47
- Valine, leucine and isoleucine biosynthesis: 25, 24
- Pyruvate metabolism: 24, 38
- Alanine, aspartate and glutamate metabolism: 23, 44
- Glycine, serine and threonine metabolism: 22, 37
- Arginine and proline metabolism: 21, 39
- Citrate cycle (TCA cycle): 19, 22
- Carbon fixation pathways in prokaryotes: 17, 43
- Glyoxylate and dicarboxylate metabolism: 17, 20
- Cysteine and methionine metabolism: 17, 22
- Lysine biosynthesis: 17, 22
- Carbon fixation in photosynthetic organisms: 16, 29
- Amino sugar and nucleotide sugar metabolism: 16, 20
- One carbon pool by folate: 16, 13
- Pantothenate and CoA biosynthesis: 15, 21
- Nicotinate and nicotinamide metabolism: 15, 16
- Pentose phosphate pathway: 14, 22
- Valine, leucine and isoleucine degradation: 13, 13
- Terpenoid backbone biosynthesis: 13, 21
- Nitrogen metabolism: 13, 24
- Butanoate metabolism: 12, 21
- Glycerophospholipid metabolism: 11, 11
- Histidine metabolism: 10, 17
- Folate biosynthesis: 10, 14
- Thiamine metabolism: 9, 12
- Riboflavin metabolism: 9, 9
- Fructose and mannose metabolism: 8, 14
- Tryptophan metabolism: 8, 6
- Tyrosine metabolism: 8, 9
- Starch and sucrose metabolism: 7, 9
- Galactose metabolism: 7, 9
- Sulfur metabolism: 7, 5
- Streptomycin biosynthesis: 7, 15
- C5-Branched dibasic acid metabolism: 6, 10
- Phenylalanine metabolism: 6, 15
- Inositol phosphate metabolism: 5, 6
- Propanoate metabolism: 5, 8
- Ubiquinone and other terpenoid-quinone biosynthesis: 5, 8
- Isoquinoline alkaloid biosynthesis: 4, 6
- Betalain biosynthesis: 4, 2
- Selenocompound metabolism: 4, 3
- Polyketide sugar unit biosynthesis: 4, 10
- Vitamin B6 metabolism: 4, 6
- Fatty acid degradation: 3, 2
- Synthesis and degradation of ketone bodies: 3, 4
- D-Glutamine and D-glutamate metabolism: 3, 14
- Cyanoamino acid metabolism: 3, 4
- Glucosinolate biosynthesis: 3, 2
- Phosphonate and phosphinate metabolism: 3, 3
- Glutathione metabolism: 3, 3
- Benzoate degradation: 2, 4
- Taurine and hypotaurine metabolism: 2, 6
- Novobiocin biosynthesis: 2, 6
- Tropane, piperidine and pyridine alkaloid biosynthesis: 2, 8
- Aminobenzoate degradation: 2, 2
- Biotin metabolism: 2, 1
- N-Glycan biosynthesis: 2, 3
- Biosynthesis of siderophore group nonribosomal peptides: 2, 2
- beta-Alanine metabolism: 2, 2
- Monoterpenoid biosynthesis: 2, 0
- Pentose and glucuronate interconversions: 1, 2
- Ascorbate and aldarate metabolism: 1, 2
- Fatty acid elongation: 1, 1
- Lysine degradation: 1, 1
- Benzoxazinoid biosynthesis: 1, 3
- Biosynthesis of vancomycin group antibiotics: 1, 2
- Nitrotoluene degradation: 1, 11
- Various types of N-glycan biosynthesis: 1, 2
- Chloroalkane and chloroalkene degradation: 1, 3
- Styrene degradation: 1, 1
- Indole alkaloid biosynthesis: 1, 1

Biomass reaction BIOMASS_REACTION: glycine + L-tyrosine zwitterion + L-aspartate(1-) + L-lysinium(1+) + L-threonine zwitterion + L-isoleucine zwitterion + L-leucine zwitterion + L-valine zwitterion + L-argininium(1+) + L-asparagine zwitterion + glutamate(1-) + L-glutamine zwitterion + L-proline + L-histidine zwitterion + L-alanine zwitterion + L-serine + L-cysteine zwitterion + L-methionine zwitterion + L-phenylalanine + L-tryptophan zwitterion + AMP + GMP(3-) + CMP + UMP(2-) + dAMP + dGMP(2-) + dCMP(2-) + dTMP + glycogen + ATP => ADP + phosphate + biomass